TBepi4208_SEED_model (celawson87/reverseEcology): Amino sugar and nucleotide sugar metabolism
Organism: an organism or community that the file does not name
3 reactions and 2 genes.
The model file names no subsystems; reactions are grouped by the subsystem or pathway that their identifiers have in BiGG, VMH, KEGG or MetaCyc, so a group may be only a fragment of its pathway.

1. Acetyl-CoA:D-glucosamine-1-phosphate N-acetyltransferase (rxn03638_c0), EC 2.3.1.4
   D-Glucosamine1-phosphate + Acetyl-CoA → H+ + N-Acetyl-D-glucosamine1-phosphate + CoA  (cytosol_0)
   Genes: TBepi4208_CDS_948 and TBepi4208_CDS_948

2. UTP:N-acetyl-alpha-D-glucosamine-1-phosphate uridylyltransferase (rxn00293_c0), EC 2.7.7.23
   N-Acetyl-D-glucosamine1-phosphate + UTP ⇌ PPi + UDP-N-acetylglucosamine  (cytosol_0)
   Genes: TBepi4208_CDS_948 and TBepi4208_CDS_948

3. Phosphoenolpyruvate:UDP-N-acetyl-D-glucosamine (rxn00461_c0), EC 2.5.1.7
   Phosphoenolpyruvate + UDP-N-acetylglucosamine ⇌ UDP-N-acetylglucosamine enolpyruvate + H+ + Phosphate  (cytosol_0)
   Genes: TBepi4208_CDS_285